EXC-STARCH-N27 in an organism or community that the file does not name
Subsystem of GCA_003086375-draft (mjrimon/Sulfolobus-panGEM), a genome-scale metabolic model of an organism or community that the file does not name. It holds 17 reactions and 18 genes.

reaction | equation | compartment | EC | gene rule | PMID
rxn00062_c0: ATP phosphohydrolase (protein-secreting) | H2O + ATP -> H+ + ADP + Phosphate | cytosol | 7.6.2.2, 3.6.3.44 | (PVU69663.1 and PVU69664.1 and PVU69665.1 and PVU69666.1 and PVU69816.1 and PVU70435.1 and PVU70520.1 and PVU70718.1 and PVU71077.1) or PVU69591.1 or PVU69641.1 or PVU69699.1 or PVU70458.1 or PVU70875.1 or PVU70987.1 | -
rxn09952_c0: alpha-amylase | Starch <-> Dextrin | cytosol | 3.2.1.1 | PVU71008.1 | -
rxn90033_c0: beta-amylase (exo, acting on 4 maltose residues at non-reducing end) | starch (n=27, 3xalpha1-6, 23xalpha1-4)-e0 + 4 H2O -> 4 Maltose + starch (n=19, 3xalpha1-6, 15xalpha1-4)-e0 | extracellular space | 3.2.1.2 | - | -
rxn05170_c0: Maltose-ABC transport | H2O [cytosol] + ATP [cytosol] + Maltose [extracellular space] -> H+ [cytosol] + ADP [cytosol] + Phosphate [cytosol] + Maltose [cytosol] | several | 7.5.2.1, 3.6.3.19 | PVU69130.1 or PVU69591.1 or PVU69699.1 or PVU70435.1 or PVU70458.1 or PVU70875.1 | -
rxn90044_c0: Pullulanase (exo, acting on n19-Starch with 3 alpha1-4 bonds) | 3 H2O + starch (n=19, 3xalpha1-6, 15xalpha1-4)-e0 -> 2 D-Glucose + Maltohexaose-e0 + Maltoundecaose-e0 | extracellular space | 3.2.1.41, 3.2.1.69 | - | -
rxn90037_c0: alpha or beta glcosidase (acting on maltoundecaose) | 5 H2O + Maltoundecaose-e0 -> D-Glucose + 5 Maltose | extracellular space | 3.2.1.1 | PVU71008.1 | -
rxn90040_c0: gamma-amylase (exo, acting on Maltoundecaose) | 10 H2O + Maltoundecaose-e0 -> 11 D-Glucose | extracellular space | 3.2.1.3 | PVU70944.1 | -
rxn90036_c0: alpha or beta glcosidase (acting on maltohexose) | 2 H2O + Maltohexaose-e0 -> 3 Maltose | extracellular space | 3.2.1.1 | PVU71008.1 | -
rxn90042_c0: gamma-amylase (exo, acting on Maltohexaose) | 5 H2O + Maltohexaose-e0 -> 6 D-Glucose | extracellular space | 3.2.1.3 | PVU70944.1 | -
rxn90045_c0: gamma-amylase (exo, acting on n=19 starch) | 18 H2O + starch (n=19, 3xalpha1-6, 15xalpha1-4)-e0 -> 19 D-Glucose | extracellular space | 3.2.1.3 | PVU70944.1 | -
rxn90038_c0: gamma-amylase (exo, acting on n=27 starch) | starch (n=27, 3xalpha1-6, 23xalpha1-4)-e0 + 26 H2O -> 27 D-Glucose | extracellular space | 3.2.1.3 | PVU70944.1 | -
rxn90043_c0: Pullulanase (exo, acting on n27-Starch with 3 alpha1-4 bonds) | starch (n=27, 3xalpha1-6, 23xalpha1-4)-e0 + 3 H2O -> 2 Amylotriose + Maltotridecaose-e0 + Maltooctaose-e0 | extracellular space | 3.2.1.41, 3.2.1.69 | - | -
rxn05608_c0: ATP phosphohydrolase (disaccharide-importing) | H2O [cytosol] + ATP [cytosol] + Amylotriose [extracellular space] -> H+ [cytosol] + ADP [cytosol] + Phosphate [cytosol] + Amylotriose [cytosol] | several | 7.5.2.1, 3.6.3.19 | PVU69591.1 or PVU69699.1 or PVU70435.1 or PVU70875.1 | -
rxn90035_c0: alpha or beta glcosidase (acting on maltooctaose) | 3 H2O + Maltooctaose-e0 -> 4 Maltose | extracellular space | 3.2.1.1 | PVU71008.1 | -
rxn90041_c0: gamma-amylase (exo, acting on Maltooctaose) | 7 H2O + Maltooctaose-e0 -> 8 D-Glucose | extracellular space | 3.2.1.3 | PVU70944.1 | -
rxn90034_c0: alpha or beta glcosidase (acting on maltotridecaose) | 6 H2O + Maltotridecaose-e0 -> D-Glucose + 6 Maltose | extracellular space | 3.2.1.1 | PVU71008.1 | -
rxn90039_c0: gamma-amylase (exo, acting on maltotridecaose) | 12 H2O + Maltotridecaose-e0 -> 13 D-Glucose | extracellular space | 3.2.1.3 | PVU70944.1 | -

Genes: PVU69663.1, PVU69664.1, PVU69665.1, PVU69666.1, PVU69816.1, PVU70435.1, PVU70520.1, PVU70718.1, PVU71077.1, PVU69591.1, PVU69641.1, PVU69699.1, PVU70458.1, PVU70875.1, PVU70987.1, PVU69130.1, PVU71008.1, PVU70944.1